One subsystem of AGORA2 Escherichia coli 541 15, a genome-scale metabolic model of Escherichia coli 541 15, version 2.01: 35 reactions and 57 genes.

- D-Allose + ATP <-> ADP + D-Allose 6-phosphate + H+ in the cytosol. ATP:D-allose 6-phosphotransferase, encoded by WP_000291280.1.
- Glycitol + NADP+ <-> Aldose + H+ + NADPH in the cytosol. Alditol:NADP+ 1-oxidoreductase, encoded by WP_001058807.1.
- Glycitol + NAD+ <-> Aldose + H+ + NADH in the cytosol. Alditol:NAD+ 1-oxidoreductase, encoded by WP_001058807.1.
- NADP+ + D-glucitol <-> D-glucose + H+ + NADPH in the cytosol. alpha-D-Glucose:NADP+ 1-oxidoreductase, encoded by WP_001058807.1.
- D-glucose <-> D-Fructose in the cytosol. xylose isomerase (EC 5.3.1.5), encoded by (EC54115_RS08465 or WP_001149600.1) or (EC54115_RS02795 or WP_000789987.1). MetaNetX MNXR93649.
- beta-D-Fructose 2-phosphate + H2O <-> D-Fructose + H+ + phosphate in the cytosol. D-Fructose 2-phosphate phosphatase, encoded by WP_001299673.1.
- ATP + D-Fructose -> ADP + D-Fructose 6-phosphate + H+ in the cytosol. Hexokinase (D-Fructose:ATP) (EC 2.7.1.1, 2.7.1.4), no gene assigned. KEGG R00867; MetaNetX MNXR100614.
- ADP + D-Fructose 6-phosphate <-> AMP + D-Fructose 1,6-bisphosphate + H+ in the cytosol. ADP:D-fructose-6-phosphate 1-phosphotransferase, encoded by WP_000196715.1 or WP_024174564.1 or EC54115_RS00575.
- D-Mannitol 1-phosphate + NAD+ <-> D-Fructose 6-phosphate + H+ + NADH in the cytosol. mannitol-1-phosphate 5-dehydrogenase (EC 1.1.1.17), encoded by (WP_071528521.1 or EC54115_RS08290 or WP_000645424.1) or (EC54115_RS08290 or WP_071528521.1 or WP_000645424.1). MetaNetX MNXR83262.
- D-Mannose 6-phosphate <-> D-Fructose 6-phosphate in the cytosol. Mannose-6-Phosphate Isomerase (EC 5.3.1.8), encoded by WP_001170671.1 or EC54115_RS05970 or EC54115_RS19280. KEGG R01819; MetaNetX MNXR101382.
- NAD+ + D-Sorbitol 6-phosphate <-> D-Fructose 6-phosphate + H+ + NADH in the cytosol. sorbitol-6-phosphate dehydrogenase (EC 1.1.1.140), encoded by (WP_001195423.1 or EC54115_RS18395 or EC54115_RS02820) or (EC54115_RS02820 or WP_001195423.1 or EC54115_RS18395). MetaNetX MNXR84172.
- ATP + D-Fructose -> ADP + D-Fructose 1-phosphate + H+ in the cytosol. Ketohexokinase (EC 2.7.1.3), encoded by EC54115_RS14765. Rhea 18148; KEGG R00866; MetaNetX MNXR100936.
- D-Fructose 1-phosphate <-> Dihydroxyacetone phosphate + D-Glyceraldehyde in the cytosol. D-Fructose 1-Phosphate D-Glyceraldehyde-3-Phosphate-Lyase (EC 4.1.2.13), encoded by EC54115_RS11115 or WP_000440775.1. Rhea 30854; KEGG R02568; MetaNetX MNXR99460.
- L-Fuculose 1-phosphate <-> Dihydroxyacetone phosphate + (S)-lactaldehyde in the cytosol. L-fuculose 1-phosphate aldolase (EC 4.1.2.17), encoded by EC54115_RS10320 or EC54115_RS17995. MetaNetX MNXR82812.
- L-Rhamnulose 1-phosphate <-> Dihydroxyacetone phosphate + (S)-lactaldehyde in the cytosol. Rhamnulose-1-phosphate aldolase (EC 4.1.2.19), encoded by EC54115_RS01650 or WP_001179770.1. MetaNetX MNXR84117.
- ATP + D-Glyceraldehyde -> ADP + Glyceraldehyde 3-phosphate + H+ in the cytosol. Triokinase (EC 2.7.1.28), encoded by EC54115_RS10110 or WP_001299416.1 or WP_001364619.1. KEGG R01059; MetaNetX MNXR104940.
- D-Mannitol + NAD+ <-> D-Fructose + H+ + NADH in the cytosol. D-mannitol dehydrogenase (EC 1.1.1.67, 1.1.1.11), encoded by WP_001005232.1 or EC54115_RS19475. MetaNetX MNXR79224.
- 2-(alpha-D-Mannosyl)-3-phosphoglycerate + H2O <-> H+ + 2(alpha-D-Mannosyl)-D-glycerate + phosphate in the cytosol. alpha-D-mannosyl-3-phosphoglycerate phosphohydrolase, encoded by WP_001446148.1.
- ATP + Erythritol <-> ADP + D-Erythritol 4-phosphate in the cytosol. ATP:erythritol 4-phosphotransferase, encoded by EC54115_RS01975 or WP_000136788.1.
- beta-D-fructofuranose 2,6-bisphosphate(4-) + H2O -> D-Fructose 6-phosphate + phosphate in the cytosol. Fructose-2, 6-Bisphosphate 2-Phosphatase (EC 3.1.3.46), encoded by EC54115_RS15315. KEGG R02731; MetaNetX MNXR99466.
- L-fucose <-> L-fuculose in the cytosol. L-fucose isomerase (EC 5.3.1.25), encoded by WP_000724153.1 or EC54115_RS10330. MetaNetX MNXR2192.
- ATP + L-fuculose -> ADP + L-Fuculose 1-phosphate + H+ in the cytosol. L-fuculokinase (EC 2.7.1.51), encoded by WP_000808394.1 or EC54115_RS10335. MetaNetX MNXR2193.
- ATP + L-fucose -> ADP + L-Fucose 1-phosphate + H+ in the cytosol. Fucokinase (EC 2.7.1.52), encoded by EC54115_RS19840 or WP_000091253.1. MetaNetX MNXR99595.
- ATP + D-Mannose -> ADP + H+ + D-Mannose 6-phosphate in the cytosol. Hexokinase (D-Mannose:ATP) (EC 2.7.1.1, 2.7.1.7), no gene assigned. Rhea 11031; KEGG R01326; MetaNetX MNXR95795.
- D-Mannose 1-phosphate <-> D-Mannose 6-phosphate in the cytosol. Phosphomannomutase (EC 5.4.2.8), encoded by EC54115_RS19275. Rhea 11143; KEGG R01818; MetaNetX MNXR101729.
- GDP + H+ + D-Mannose 1-phosphate -> GDP-alpha-D-mannose(2-) + phosphate in the cytosol. Mannose-1-Phosphate Guanylyltransferase (GDP) (EC 2.7.7.22), encoded by EC54115_RS19280 or EC54115_RS19280. Rhea 12908; KEGG R00883; MetaNetX MNXR101376.
- GDP-alpha-D-mannose(2-) -> GDP-4-dehydro-6-deoxy-alpha-D-mannose(2-) + H2O in the cytosol. GDP-D-Mannose Dehydratase (EC 4.2.1.47), encoded by EC54115_RS19300 or WP_000048190.1. Rhea 23823; KEGG R00888; MetaNetX MNXR100377.
- GDP-4-dehydro-6-deoxy-alpha-D-mannose(2-) + H+ + NADPH -> GDP-L-fucose(2-) + NADP+ in the cytosol. GDP-L-Fucose Synthase (EC 1.1.1.271), encoded by EC54115_RS19295. Rhea 18888; KEGG R05692; MetaNetX MNXR100108.
- H2O + mannotriose (beta-1,4) <-> D-Galactose + Melibiose in the cytosol. Alpha-galactosidase (EC 3.2.1.22), encoded by EC54115_RS02340. MetaNetX MNXR79744.
- H2O + D-Mannitol 1-phosphate -> D-Mannitol + phosphate in the cytosol. mannitol 1 phosphatase, encoded by EC54115_RS04135. MetaNetX MNXR33003.
- L-Rhamnose <-> L-Rhamnulose in the cytosol. L-rhamnose isomerase (EC 5.3.1.14), encoded by (EC54115_RS01655 or WP_000211502.1) or (WP_000211502.1 or EC54115_RS01655). MetaNetX MNXR4630.
- ATP + L-Rhamnulose -> ADP + H+ + L-Rhamnulose 1-phosphate in the cytosol. rhamnulokinase (EC 2.7.1.5), encoded by WP_000144101.1 or EC54115_RS01660. MetaNetX MNXR4631.
- H2O + NAD+ + Salicylaldehyde <-> 2 H+ + NADH + Salicylic acid, o-Hydroxybenzoic acid in the cytosol. salicylaldehyde:NAD+ oxidoreductase, encoded by WP_000799956.1 or EC54115_RS23275 or WP_001289161.1.
- NADPH + L-Sorbose 1-phosphate <-> NADP+ + D-Sorbitol 6-phosphate in the cytosol. L-sorbose 1-phosphate reductase (EC 1.1.1.-), encoded by EC54115_RS02845 or WP_000853221.1 or WP_000858576.1. MetaNetX MNXR59462.
- NADP+ + xylitol <-> H+ + NADPH + aldehydo-D-xylose in the cytosol. Xylitol:NADP+ oxidoreductase (EC 1.1.1.179), encoded by WP_001058807.1.

Genes: WP_000291280.1, WP_000196715.1, WP_024174564.1, EC54115_RS00575, WP_001058807.1, WP_001446148.1, WP_001299673.1, EC54115_RS01975, WP_000136788.1, EC54115_RS11115, WP_000440775.1, EC54115_RS15315, WP_000724153.1, EC54115_RS10330, WP_000808394.1, EC54115_RS10335, EC54115_RS10320, EC54115_RS17995, EC54115_RS19840, WP_000091253.1, EC54115_RS19295, EC54115_RS19300, WP_000048190.1, EC54115_RS14765, WP_071528521.1, EC54115_RS08290, WP_000645424.1, EC54115_RS19280, WP_001170671.1, EC54115_RS05970, EC54115_RS02340, WP_001005232.1, EC54115_RS19475, EC54115_RS04135, EC54115_RS19275, EC54115_RS01655, WP_000211502.1, WP_000144101.1, EC54115_RS01660, EC54115_RS01650, WP_001179770.1, WP_001195423.1, EC54115_RS18395, EC54115_RS02820, WP_000799956.1, EC54115_RS23275, WP_001289161.1, EC54115_RS02845, WP_000853221.1, WP_000858576.1, EC54115_RS10110, WP_001299416.1, WP_001364619.1, EC54115_RS08465, WP_001149600.1, EC54115_RS02795, WP_000789987.1

Subsystem: Fructose and mannose metabolism